SPHINGOLIPID METABOLISM in an organism or community that the file does not name
Subsystem of reduced_model_S22 (LewisLabUCSD/iCHO3K), a genome-scale metabolic model of an organism or community that the file does not name. It holds 62 reactions and 105 genes.

reaction | equation | compartment | EC | gene rule | PMID
A4GALTc: Lactosylceramide 4-alpha-galactosyltransferase | galactosyl glucosyl ceramide + udpgalactose -> H+ + udp c9h11n2o12p2 + trihexosyl ceramide | cytosol | - | A4galt | -
ACER11r: Alkaline Ceramidase 1 (Acer1) Or Alkaline Ceramidase 3 (Acer3) | h2o + n-acylsphingosine -> r total + sphingosine cytosol | endoplasmic reticulum | - | Acer1 or Acer3 | -
ACER22g: Alkaline Ceramidase 2 (Acer2) Or Alkaline Ceramidase 3 (Acer3) | h2o + dihydroceramide -> r total + sphinganine | Golgi apparatus | - | Acer2 or Acer3 | -
ACER23g: Alkaline Ceramidase 3 (Acer3) Or Alkaline Ceramidase 2 (Acer2) | h2o + phytoceramide -> r total + phytosphingosine | Golgi apparatus | - | Acer3 or Acer2 | -
ACER31r: Alkaline Ceramidase 3 (Acer3) | h2o + phytoceramide -> r total + phytosphingosine | endoplasmic reticulum | - | Acer3 | -
ARSA: Arylsulfatase A | h2o + sulfatide galactocerebroside -> H+ + sulfate + d-galactosyl-n-acylsphingosine | lysosome | - | Arsa | -
GALC: Galactocerebrosidase | h2o + d-galactosyl-n-acylsphingosine -> d-galactose + n-acylsphingosine | lysosome | - | Galc | -
ASAH1: N-acylsphingosine amidohydrolase | h2o + n-acylsphingosine -> rtotal c + sphingosine cytosol | lysosome | - | Asah1 | -
B3GALT3g: Beta-1,3-galactosyltransferase 3 | udp-n-acetyl-d-galactosamine + trihexosyl ceramide -> H+ + udp c9h11n2o12p2 + globoside | Golgi apparatus | - | B3galnt1 | -
B3GALT5g: Beta-1,3-galactosyltransferase 5 | udpgalactose + globoside -> H+ + udp c9h11n2o12p2 + galactosylgloboside | Golgi apparatus | - | B3galt5 | -
B3GNT34g: UDP-GlcNAc:betaGal beta-1,3-N-acetylglucosaminyltransferase 3, Golgi apparatus | udp-n-acetyl-d-glucosamine + galactosylgloboside -> H+ + udp c9h11n2o12p2 + glcnac-gal globoside | Golgi apparatus | - | Gcnt3 or LOC100760161 or LOC100764057 | -
B3GNT35g: UDP-GlcNAc:betaGal beta-1,3-N-acetylglucosaminyltransferase 3, Golgi apparatus | udpgalactose + glcnac-gal globoside -> H+ + udp c9h11n2o12p2 + gal-glcnac-gal globoside | Golgi apparatus | - | B4galt1 or B4galt2 or B4galt3 or B4galt4 | -
GBGT1: globoside alpha-1,3-N-acetylgalactosaminyltransferase 1 | udp-n-acetyl-d-galactosamine + globoside -> H+ + udp c9h11n2o12p2 + alpha galnac globoside | Golgi apparatus | - | Gbgt1 | -
B3GNT39g: UDP-GlcNac:Betagal Beta-1, 3-N-Acetylglucosaminyltransferase 3, Golgi Apparatus | udpgalactose + d-glucosyl-n-acylsphingosine -> H+ + udp c9h11n2o12p2 + galactosyl glucosyl ceramide | Golgi apparatus | - | B3gnt3 | -
SIAT9g: Lactosylceramide alpha-2,3-sialyltransferase, Golgi apparatus | galactosyl glucosyl ceramide + cmp-n-acetylneuraminate -> H+ + cmp c9h12n3o8p + alpha-n-acetylneuraminosyl-(2->3)-beta-d-galactosyl-(1->4)-beta-d-glucosylceramide(1-); gm3 | Golgi apparatus | - | St3gal5 | -
ST8SIA12: Beta-galactoside alpha-2,3-sialyltransferase | cmp-n-acetylneuraminate + alpha-n-acetylneuraminosyl-(2->3)-beta-d-galactosyl-(1->4)-beta-d-glucosylceramide(1-); gm3 -> H+ + cmp c9h12n3o8p + gd3 | Golgi apparatus | - | St8sia1 | -
GAO1g: Ganglioside O-acetylation | acetyl-coa + gd3 -> CoA + 9-o-acetylated gd3 | Golgi apparatus | - | Slc33a1 | -
ST8SIA51g: Beta-galactoside alpha-2,3-sialyltransferase | cmp-n-acetylneuraminate + gd3 -> H+ + cmp c9h12n3o8p + gt3 | Golgi apparatus | - | St8sia5 | -
GAO2g: Ganglioside O-acetylation | acetyl-coa + gt3 -> CoA + 9-o-acetylated gt3 | Golgi apparatus | - | Slc33a1 | -
BGAL3l: Beta-Galactosidase, Lysosomal | h2o + gd1b -> d-galactose + gd2 | lysosome | - | Glb1 | -
HEXA2l: Hexosaminidase A, Lysosomal | h2o + gd2 -> n-acetyl-d-galactosamine + gd3 | lysosome | - | (Hexa and LOC100756663) or LOC100756951 or LOC100766960 | -
GAO1: Ganglioside O-acetylation | acetyl-coa + gd3 -> CoA + 9-o-acetylated gd3 | cytosol | - | Slc33a1 | -
GAO2: Ganglioside O-acetylation | acetyl-coa + gt3 -> CoA + 9-o-acetylated gt3 | cytosol | - | Slc33a1 | -
GBA: Glucosylceramidase | h2o + d-glucosyl-n-acylsphingosine -> d-glucose + n-acylsphingosine | cytosol | - | Gba1 or Gba2 | -
CERK: Ceramide kinase | atp c10h12n5o13p3 + n-acylsphingosine -> H+ + adp c10h12n5o10p2 + ceramide 1-phosphate(2-) | cytosol | - | Cerk | -
HMR_0758: Sphingosine N-Acyltransferase | H+ + CoA + n-acylsphingosine -> sphingosine cytosol + rtotal2coa c | cytosol | - | Cers4 or Cers5 or Cers2 or Cers3 or Cers6 or Cers1 | -
HMR_0750: Sphingosine N-Acyltransferase | sphinganine c18h40no2 + rtotal2coa c -> H+ + CoA + dihydroceramide | cytosol | - | Cers4 or Cers5 or Cers2 or Cers3 or Cers6 or Cers1 | -
DES21: Sphingolipid C-4 Hydroxylase (Des2) | H+ + o2 + NADPH + dihydroceramide -> h2o + NADP+ + phytoceramide | cytosol | - | Degs2 | -
HMR_0715 | H+ + o2 + NADPH + dihydroceramide -> h2o + NADP+ + phytoceramide-pool | cytosol | - | Degs2 | -
HMR_0716: Phytoceramide Amidohydrolase | H+ + h2o + phytoceramide-pool -> r total 2 position + phytosphingosine | cytosol | - | Acer3 or Asah1 or Acer1 or Acer2 or Asah2 | -
HMR_0753: Ceramidase | H+ + h2o + dihydroceramide <-> sphinganine c18h40no2 + r total 2 position | cytosol | - | Acer3 or Asah1 or Acer1 or Acer2 or Asah2 | -
SLCBK1: sphingolipid long chain base kinase (sphinganine) | atp c10h12n5o13p3 + sphinganine c18h40no2 -> H+ + adp c10h12n5o10p2 + sphinganine 1 phosphate c18h39no5p | cytosol | 2.7.1.91 | Sphk2 or Sphk1 | -
r0787: 3-sn-phosphatidate phosphohydrolase Sphingolipid metabolism EC:3.1.3.4 | h2o + sphinganine 1 phosphate c18h39no5p -> phosphate + sphinganine c18h40no2 | cytosol | - | Sgpp1 or Sgpp2 | -
SPHK11: Sphingosine Kinase 1 | atp c10h12n5o13p3 + phytosphingosine -> H+ + adp c10h12n5o10p2 + phytosphingosine-1-phosphate | cytosol | - | Sphk1 | -
SPHK21c: sphingosine kinase 2 | atp c10h12n5o13p3 + sphingosine cytosol -> H+ + adp c10h12n5o10p2 + sphingosine 1-phosphate | cytosol | 2.7.1.91 | Sphk2 or Sphk1 | -
r0786: sphinganine-1-phosphate palmitaldehyde-lyase | sphingosine 1-phosphate -> ethanolamine phosphate c2h7no4p + hexadecenal | cytosol | - | Sgpl1 | -
r1457: hexadecanal:NADP+ delta2-oxidoreductase | H+ + NADPH + hexadecenal -> NADP+ + hexadecanal c16h32o | cytosol | - | - | -
SMS: Sphingomyelin synthase (cho) | phosphatidylcholine + n-acylsphingosine -> Diacylglycerol + sphingomyelin betaine | cytosol | - | Sgms1 or Sgms2 | -
SMPDE: Sphingomyelin Phosphodiesterase | h2o + sphingomyelin betaine -> H+ + n-acylsphingosine + choline phosphate c5h13no4p | cytosol | - | Smpd3 or Smpd2 or Smpd4 or Smpd1 or Enpp7 | -
SPHMDAc: sphingomyelin deacylase | h2o + sphingomyelin betaine -> rtotal c + sphingosylphosphorylcholine | cytosol | - | - | -
SMPD4: sphingomyelinase | h2o + sphingosylphosphorylcholine -> H+ + choline phosphate c5h13no4p + sphingosine cytosol | cytosol | - | Smpd2 | -
GLAl: galactosidase, alpha | h2o + digalactosylceramide -> d-galactose + d-galactosyl-n-acylsphingosine | lysosome | - | Gla | -
NAGAly: N-acetylgalactosaminidase, alpha- | H+ + udp c9h11n2o12p2 + alpha galnac globoside -> udp-n-acetyl-d-galactosamine + globoside | lysosome | - | Naga | -
NEU11l: Sialidase, Lysosomal (Neu1) | h2o + alpha-n-acetylneuraminosyl-(2->3)-beta-d-galactosyl-(1->4)-beta-d-glucosylceramide(1-); gm3 -> n-acetylneuraminate + galactosyl glucosyl ceramide | lysosome | - | Glb1 and Neu1 and Ctsa and Galns | -
GLB1: Beta-galactosidase | h2o + galactosyl glucosyl ceramide -> d-galactose + d-glucosyl-n-acylsphingosine | lysosome | - | (Galns and Glb1 and Ctsa) or (Glb1 and Ctsa) | -
GBAl: Glucosylceramidase | h2o + d-glucosyl-n-acylsphingosine -> d-glucose + n-acylsphingosine | lysosome | - | Gba1 | -
NEU23: Sialidase, Cytosol (Neu2) | h2o + gt1b -> n-acetylneuraminate + gd1b | cytosol | - | Neu2 | -
NEU24: Sialidase, Cytosol (Neu2) | h2o + ganglioside gm1 -> n-acetylneuraminate + gibberellin a1(1-) | cytosol | - | Neu2 | -
NEU32e: Sialidase, Plasma Membrane (Neu3) | h2o + n-acetylneuraminosyl-d-galactosyl-n-acetyl-d-galactosaminyl-(n-acetylneuraminosyl)-d-galactosyl-d-glucosylceramide dianion -> ganglioside gm1 + n-acetylneuraminate | extracellular space | - | Neu3 | -
NEU37e: Sialidase, Plasma Membrane (Neu3) | h2o + gd2 -> n-acetyl-beta-d-galactosaminyl-(1->4)-[alpha-n-acetylneuraminosyl-(2->3)]-beta-d-galactosyl-beta-d-glucosyl-(1<->1)-ceramide anion + n-acetylneuraminate | extracellular space | - | Neu3 | -
HEXA3e: Hexosaminidase A, Plasma Membrane | h2o + n-acetyl-beta-d-galactosaminyl-(1->4)-[alpha-n-acetylneuraminosyl-(2->3)]-beta-d-galactosyl-beta-d-glucosyl-(1<->1)-ceramide anion -> n-acetyl-d-galactosamine + alpha-n-acetylneuraminosyl-(2->3)-beta-d-galactosyl-(1->4)-beta-d-glucosylceramide(1-); gm3 | extracellular space | - | (Hexa and LOC100756663) or LOC100756951 or (LOC100766960 and Gm2a) | -
NEU31e: Sialidase, Plasma Membrane (Neu3) | h2o + alpha-n-acetylneuraminosyl-(2->3)-beta-d-galactosyl-(1->4)-beta-d-glucosylceramide(1-); gm3 -> galactosyl glucosyl ceramide + n-acetylneuraminate | extracellular space | - | Neu3 | -
BGAL1e: Beta-Galactosidase, Plasma Membrane | h2o + galactosyl glucosyl ceramide -> d-galactose + d-glucosyl-n-acylsphingosine | extracellular space | - | Glb1 | -
NEU38n: Sialidase, Nucleus (Neu3 Or Neu1) | h2o + n-acetylneuraminosyl-d-galactosyl-n-acetyl-d-galactosaminyl-(n-acetylneuraminosyl)-d-galactosyl-d-glucosylceramide dianion -> n-acetylneuraminate + ganglioside gm1 | nucleus | - | Neu3 or Neu1 | -
NEU39e: Sialidase, Plasma Membrane (Neu3) | h2o + gm1b -> n-acetylneuraminate + gibberellin a1(1-) | extracellular space | - | Neu3 | -
SERPT: serine C-palmitoyltransferase | H+ + l-serine + palmitoyl-coa (n-c16:0coa) -> co2 + CoA + 3 dehydrosphinganine c18h38no2 | cytosol | 2.3.1.50 | (Sptlc1 and Sptlc2) or (Sptlc1 and Sptlc3) | -
3DSPHR: 3-Dehydrosphinganine reductase | H+ + NADPH + 3 dehydrosphinganine c18h38no2 -> NADP+ + sphinganine c18h40no2 | cytosol | 1.1.1.102 | Kdsr | -
SGPL12r: Sphingosine-1-phosphate lyase | h2o + sphingosine 1-phosphate -> H+ + hexadecanoate (n-c16:0) + ethanolamine phosphate c2h7no4p | endoplasmic reticulum | - | Sgpl1 | -
SMPD3l: sphingomyelin phosphodiesterase 3, neutral membrane (neutral sphingomyelinase II) | h2o + sphingomyelin betaine -> H+ + choline phosphate c5h13no4p + n-acylsphingosine | lysosome | - | Smpd1 | -
SMS1S2: Sphingomyelin Synthase 1 Or Sphingomyelin Synthase 2 | n-acylsphingosine + phosphatidylcholine -> sphingomyelin betaine + Diacylglycerol | Golgi apparatus | - | Sgms2 or Sgms1 | -
UGCG: Ceramide glucosyltransferase | udpglucose + n-acylsphingosine -> H+ + udp c9h11n2o12p2 + d-glucosyl-n-acylsphingosine | endoplasmic reticulum | - | Ugcg | -
HMR_0765: HMR 0765 | d-glucosyl-n-acylsphingosine + udpgalactose -> H+ + udp c9h11n2o12p2 + galactosyl glucosyl ceramide | endoplasmic reticulum | - | Glt8d1 or B4galt7 or Pigv or Pigb or Pomgnt1 or B4galt1 or Uggt2 or Galntl5 or Galnt7 or B4galt2 or A4gnt or B4galt6 or Glt8d2 or B4galt4 or LOC100760777 or Stt3a or Uggt1 or B4galnt3 or Pigm or Ogt or Gbgt1 or B3gnt7 or B4galt5 or B4galt3 or B3galt2 or B3galnt2 or Poglut1 or Stt3b or B4galnt2 or Mgat5b or B3gnt2 or B3galt1 or Fut9 or Fut10 or B3gntl1 or B3gnt4 or B3gnt5 or B3gnt8 or B3gnt3 or Fut7 or B3galt5 or B3glct or Fut4 or Fut11 or B3gnt6 or LOC100761532 or Mgat4d or B3gnt9 or Alg1 | -